acAMD-5_SEED_model (celawson87/reverseEcology): Reactions with no subsystem (part 2 of 2)
Organism: an organism or community that the file does not name
197 reactions and 163 genes.

- 15-methyl-3-oxo-hexa-decanoyl-ACP + H+ + NADPH ⇌ NADP + 15-methyl-3-hydroxy-hexa-decanoyl-ACP in the cytosol_0. 15-methyl-3-oxo-hexa-decanoyl-ACP:NADP+ oxidoreductase (EC 1.1.1.0), encoded by kb|g.261693.CDS.1096 or kb|g.261693.CDS.199 or kb|g.261693.CDS.161.
- 1-octadec-11-enoyl-sn-glycerol 3-phosphate + Octadecenoyl-ACP → ACP + 1,2-dioctadec-11-enoyl-sn-glycerol 3-phosphate in the cytosol_0. 1-octadec-7-enoyl-sn-glycerol 3-phosphate O-acyltransferase (n-C18:1) (EC 2.3.1.51), encoded by kb|g.261693.CDS.874 or kb|g.261693.CDS.178.
- 1,2-dioctadec-11-enoyl-sn-glycerol 3-phosphate + CTP ⇌ CDP-1,2-dioctadec-11-enoylglycerol + PPi in the cytosol_0. CDP-diacylglycerol synthetase (n-C18:1) (EC 2.7.7.41), encoded by kb|g.261693.CDS.911.
- CDP-1,2-dioctadec-11-enoylglycerol + Glycerol-3-phosphate ⇌ Phosphatidylglycerophosphate dioctadec-11-enoyl + CMP in the cytosol_0. Phosphatidylglycerol synthase (n-C18:1) (EC 2.7.8.5), encoded by kb|g.261693.CDS.946 or kb|g.261693.CDS.1131 or kb|g.261693.CDS.1035.
- H+ + NADH + 6-methyl-trans-oct-2-enoyl-ACP → 6-methyl-octanoyl-ACP + NAD in the cytosol_0. 6-methyl-trans-oct-2-enoyl-ACP:NAD+ oxidoreductase (A-specific) (EC 1.3.1.0), encoded by kb|g.261693.CDS.1097.
- H+ + 6-methyl-octanoyl-ACP + Malonyl-acyl-carrierprotein- → ACP + CO2 + 8-methyl-3-oxo-decanoyl-ACP in the cytosol_0. 6-methyl-octanoyl-ACP:malonyl-[acyl-carrier-protein] C-acyltransferase (decarboxylating) (EC 2.3.1.0), encoded by kb|g.261693.CDS.77 and kb|g.261693.CDS.75.
- H+ + 8-methyl-3-oxo-decanoyl-ACP + NADPH ⇌ NADP + 8-methyl-3-hydroxy-decanoyl-ACP in the cytosol_0. 8-methyl-3-oxo-decanoyl-ACP:NADP+ oxidoreductase (EC 1.1.1.0), encoded by kb|g.261693.CDS.1096 or kb|g.261693.CDS.199 or kb|g.261693.CDS.161.
- Anteisopentadecanoyllipoteichoic acid (n=24), linked, unsubstituted + 24 UDP-glucose ⇌ 24 UDP + Anteisopentadecanoyllipoteichoic acid (n=24), linked, glucose substituted in the cytosol_0. anteisopentadecanoyl-lipoteichoic acid synthesis (n=24), linked, glucose substituted (EC 2.4.1.52), encoded by kb|g.261693.CDS.173.
- Ubiquinone-8 + FADH2 → FAD + Ubiquinol-8 in the cytosol_0. succinate dehyrdogenase, encoded by kb|g.261693.CDS.466 and kb|g.261693.CDS.467.
- 1-dodecanoyl-sn-glycerol 3-phosphate + Dodecanoyl-ACP → 1,2-didodecanoyl-sn-glycerol 3-phosphate + ACP in the cytosol_0. 1-tetradecanoyl-sn-glycerol 3-phosphate O-acyltransferase (n-C12:0) (EC 2.3.1.51), encoded by kb|g.261693.CDS.874 or kb|g.261693.CDS.178.
- 1,2-didodecanoyl-sn-glycerol 3-phosphate + CTP ⇌ PPi + CDP-1,2-didodecanoylglycerol in the cytosol_0. CDP-diacylglycerol synthetase (n-C12:0) (EC 2.7.7.41), encoded by kb|g.261693.CDS.911.
- Glycerol-3-phosphate + CDP-1,2-didodecanoylglycerol ⇌ Phosphatidylglycerophosphate didodecanoyl + CMP in the cytosol_0. Phosphatidylglycerol synthase (n-C12:0) (EC 2.7.8.5), encoded by kb|g.261693.CDS.946 or kb|g.261693.CDS.1131 or kb|g.261693.CDS.1035.
- H+ + NADH + 10-methyl-trans-dodec-2-enoyl-ACP → 10-methyl-dodecanoyl-ACP + NAD in the cytosol_0. 10-methyl-trans-dodec-2-enoyl-ACP:NAD+ oxidoreductase (A-specific) (EC 1.3.1.0), encoded by kb|g.261693.CDS.1097.
- 10-methyl-dodecanoyl-ACP + H+ + Malonyl-acyl-carrierprotein- → ACP + CO2 + 12-methyl-3-oxo-tetra-decanoyl-ACP in the cytosol_0. 10-methyl-dodecanoyl-ACP:malonyl-[acyl-carrier-protein] C-acyltransferase (decarboxylating) (EC 2.3.1.0), encoded by kb|g.261693.CDS.77 and kb|g.261693.CDS.75.
- H+ + 12-methyl-3-oxo-tetra-decanoyl-ACP + NADPH ⇌ 12-methyl-3-hydroxy-tetra-decanoyl-ACP + NADP in the cytosol_0. 12-methyl-3-oxo-tetra-decanoyl-ACP:NADP+ oxidoreductase (EC 1.1.1.0), encoded by kb|g.261693.CDS.1096 or kb|g.261693.CDS.199 or kb|g.261693.CDS.161.
- H2O + Glycerophosphoglycerol → Glycerol-3-phosphate + Glycerol in the cytosol_0. Glycerophosphodiester phosphodiesterase (Glycerophosphoglycerol) (EC 3.1.4.46), encoded by kb|g.261693.CDS.1122 or kb|g.261693.CDS.740.
- Glycerol-3-phosphate + CDP-1,2-dihexadecanoylglycerol ⇌ Phosphatidylglycerophosphate dihexadecanoyl + CMP in the cytosol_0. Phosphatidylglycerol synthase (n-C16:0) (EC 2.7.8.5), encoded by kb|g.261693.CDS.946 or kb|g.261693.CDS.1131 or kb|g.261693.CDS.1035.
- Glycerol-3-phosphate + Menaquinone 8 → Menaquinol 8 + Glycerone-phosphate in the cytosol_0. glycerol-3-phosphate dehydrogenase (menaquinone-8) (EC 1.1.99.5), encoded by kb|g.261693.CDS.162.
- Fumarate + Menaquinol 8 ⇌ Succinate + Menaquinone 8 in the cytosol_0. fumarate reductase (EC 1.3.99.1), encoded by (kb|g.261693.CDS.466 and kb|g.261693.CDS.467) or unknown genes and kb|g.261693.CDS.193) or kb|g.261693.CDS.467.
- Fumarate + 2-Demethylmenaquinol 8 ⇌ Succinate + 2-Demethylmenaquinone 8 in the cytosol_0. fumarate reductase (EC 1.3.99.1), encoded by (kb|g.261693.CDS.466 and kb|g.261693.CDS.467) or kb|g.261693.CDS.467 or unknown genes and kb|g.261693.CDS.193).
- H+ + NADH + 2-Demethylmenaquinone 8 → NAD + 2-Demethylmenaquinol 8 in the cytosol_0. NADH dehydrogenase (demethylmenaquinone-8 & 0 protons) (EC 1.6.5.3), encoded by kb|g.261693.CDS.29.
- H+ + NADH + Menaquinone 8 → NAD + Menaquinol 8 in the cytosol_0. NADH dehydrogenase (menaquinone-8 & 0 protons) (EC 1.6.5.3), encoded by kb|g.261693.CDS.29.
- S-Dihydroorotate + Menaquinone 8 → Orotate + Menaquinol 8 in the cytosol_0. dihydroorotic acid (menaquinone-8) (EC 1.3.3.1), encoded by kb|g.261693.CDS.272 and kb|g.261693.CDS.273.
- Glycerol-3-phosphate + CDP-1,2-ditetradec-7-enoylglycerol ⇌ Phosphatidylglycerophosphate ditetradec-7-enoyl + CMP in the cytosol_0. Phosphatidylglycerol synthase (n-C14:1) (EC 2.7.8.5), encoded by kb|g.261693.CDS.946 or kb|g.261693.CDS.1131 or kb|g.261693.CDS.1035.
- Glycerol-3-phosphate + CDP-1,2-dihexadec-9-enoylglycerol ⇌ Phosphatidylglycerophosphate dihexadec-9-enoyl + CMP in the cytosol_0. Phosphatidylglycerol synthase (n-C16:1) (EC 2.7.8.5), encoded by kb|g.261693.CDS.946 or kb|g.261693.CDS.1131 or kb|g.261693.CDS.1035.
- ALCTT ⇌ 2-Oxo-3-hydroxyisovalerate in the cytosol_0. 2-Acetolactate methylmutase (EC 5.4.99.3), encoded by kb|g.261693.CDS.860.
- Palmitoyl-CoA + 1-hexadecanoyl-sn-glycerol 3-phosphate → 1,2-dihexadecanoyl-sn-glycerol 3-phosphate + CoA in the cytosol_0. palmitoyl-1-acylglycerol-3-phosphate O-acyltransferase (EC 2.3.1.51), encoded by kb|g.261693.CDS.874 or kb|g.261693.CDS.178.
- 1,2-dihexadecanoyl-sn-glycerol 3-phosphate + CTP ⇌ PPi + CDP-1,2-dihexadecanoylglycerol in the cytosol_0. CDP-diacylglycerol synthetase (n-C16:0) (EC 2.7.7.41), encoded by kb|g.261693.CDS.911.
- Isohexadecanoyllipoteichoic acid (n=24), linked, unsubstituted + 24 UDP-N-acetylglucosamine ⇌ 24 UDP + Isohexadecanoyllipoteichoic acid (n=24), linked, N-acetyl-D-glucosamine in the cytosol_0. isohexadecanoyl-lipoteichoic acid synthesis (n=24), linked, N-acetylglucosamine substituted (EC 2.7.8.-), encoded by kb|g.261693.CDS.1227.
- Stearoyllipoteichoic acid (n=24), linked, unsubstituted + 24 UDP-N-acetylglucosamine ⇌ 24 UDP + Stearoyllipoteichoic acid (n=24), linked, N-acetyl-D-glucosamine in the cytosol_0. stearoyl-lipoteichoic acid synthesis (n=24), linked, N-acetylglucosamine substituted (EC 2.7.8.-), encoded by kb|g.261693.CDS.1227.
- Palmitoyllipoteichoic acid (n=24), linked, unsubstituted + 24 UDP-glucose ⇌ 24 UDP + Palmitoyllipoteichoic acid (n=24), linked, glucose substituted in the cytosol_0. palmitoyl-lipoteichoic acid synthesis (n=24), linked, glucose substituted (EC 2.4.1.52), encoded by kb|g.261693.CDS.173.
- 7-methyl-trans-oct-2-enoyl-ACP + H+ + NADH → NAD + 7-methyl-octanoyl-ACP in the cytosol_0. 7-methyl-trans-oct-2-enoyl-ACP:NAD+ oxidoreductase (A-specific) (EC 1.3.1.0), encoded by kb|g.261693.CDS.1097.
- H+ + Malonyl-acyl-carrierprotein- + 7-methyl-octanoyl-ACP → 9-methyl-3-oxo-decanoyl-ACP + ACP + CO2 in the cytosol_0. 7-methyl-octanoyl-ACP:malonyl-[acyl-carrier-protein] C-acyltransferase (decarboxylating) (EC 2.3.1.0), encoded by kb|g.261693.CDS.77 and kb|g.261693.CDS.75.
- 9-methyl-3-oxo-decanoyl-ACP + H+ + NADPH ⇌ NADP + 9-methyl-3-hydroxy-decanoyl-ACP in the cytosol_0. 9-methyl-3-oxo-decanoyl-ACP:NADP+ oxidoreductase (EC 1.1.1.0), encoded by kb|g.261693.CDS.1096 or kb|g.261693.CDS.199 or kb|g.261693.CDS.161.
- H+ + NADH + 15-methyl-trans-hexa-dec-2-enoyl-ACP → NAD + 15-methyl-hexa-decanoyl-ACP in the cytosol_0. 15-methyl-trans-hexa-dec-2-enoyl-ACP:NAD+ oxidoreductase (A-specific) (EC 1.3.1.0), encoded by kb|g.261693.CDS.1097.
- Dihydrolipoamide + NAD ⇌ Lipoamide + H+ + NADH in the cytosol_0. Dihydrolipoamide:NAD+ oxidoreductase (EC 1.8.1.4), encoded by kb|g.261693.CDS.450 or kb|g.261693.CDS.130.
- H+ + 4-methyl-trans-hex-2-enoyl-ACP + NADH → NAD + 4-methyl-hexanoyl-ACP in the cytosol_0. 4-methyl-trans-hex-2-enoyl-ACP:NAD+ oxidoreductase (A-specific) (EC 1.3.1.0), encoded by kb|g.261693.CDS.1097.
- H+ + Malonyl-acyl-carrierprotein- + 4-methyl-hexanoyl-ACP → ACP + CO2 + 6-methyl-3-oxo-octanoyl-ACP in the cytosol_0. 4-methyl-hexanoyl-ACP:malonyl-[acyl-carrier-protein] C-acyltransferase (decarboxylating) (EC 2.3.1.0), encoded by kb|g.261693.CDS.77 and kb|g.261693.CDS.75.
- H+ + 6-methyl-3-oxo-octanoyl-ACP + NADPH ⇌ 6-methyl-3-hydroxy-octanoyl-ACP + NADP in the cytosol_0. 6-methyl-3-oxo-octanoyl-ACP:NADP+ oxidoreductase (EC 1.1.1.0), encoded by kb|g.261693.CDS.1096 or kb|g.261693.CDS.199 or kb|g.261693.CDS.161.
- Isohexadecanoyllipoteichoic acid (n=24), linked, unsubstituted + 24 UDP-glucose ⇌ 24 UDP + Isohexadecanoyllipoteichoic acid (n=24), linked, glucose substituted in the cytosol_0. isohexadecanoyl-lipoteichoic acid synthesis (n=24), linked, glucose substituted (EC 2.4.1.52), encoded by kb|g.261693.CDS.173.
- Isotetradecanoyllipoteichoic acid (n=24), linked, unsubstituted + 24 UDP-glucose ⇌ Isotetradecanoyllipoteichoic acid (n=24), linked, glucose substituted + 24 UDP in the cytosol_0. isotetradecanoyl-lipoteichoic acid synthesis (n=24), linked, glucose substituted (EC 2.4.1.52), encoded by kb|g.261693.CDS.173.
- ATP + Sulfate + H2O + GTP ⇌ APS + Phosphate + PPi + GDP in the cytosol_0. Sulfate adenyltransferase (EC 2.7.7.4), encoded by unknown gene and kb|g.261693.CDS.440.
- → RNA transcription in the cytosol_0. RNA transcription, encoded by unknown gene and kb|g.261693.CDS.337 and kb|g.261693.CDS.999 and unknown gene and kb|g.261693.CDS.507 and unknown genes and kb|g.261693.CDS.899 and kb|g.261693.CDS.540 and unknown gene and kb|g.261693.CDS.887 and kb|g.261693.CDS.541 and kb|g.261693.CDS.929.
- 1-hexadecanoyl-sn-glycerol 3-phosphate + Palmitoyl-ACP → ACP + 1,2-dihexadecanoyl-sn-glycerol 3-phosphate in the cytosol_0. 1-hexadecanoyl-sn-glycerol 3-phosphate O-acyltransferase (n-C16:0) (EC 2.3.1.51), encoded by kb|g.261693.CDS.874 or kb|g.261693.CDS.178.
- H+ + NADH + 12-methyl-trans-tridec-2-enoyl-ACP → 12-methyl-tridecanoyl-ACP + NAD in the cytosol_0. 12-methyl-trans-tridec-2-enoyl-ACP:NAD+ oxidoreductase (A-specific) (EC 1.3.1.0), encoded by kb|g.261693.CDS.1097.
- H+ + 12-methyl-tridecanoyl-ACP + Malonyl-acyl-carrierprotein- → ACP + CO2 + 14-methyl-3-oxo-pentadecanoyl-ACP in the cytosol_0. 12-methyl-tridecanoyl-ACP:malonyl-[acyl-carrier-protein] C-acyltransferase (decarboxylating) (EC 2.3.1.0), encoded by kb|g.261693.CDS.77 and kb|g.261693.CDS.75.
- H+ + 14-methyl-3-oxo-pentadecanoyl-ACP + NADPH ⇌ NADP + 14-methyl-3-hydroxy-pentadecanoyl-ACP in the cytosol_0. 14-methyl-3-oxo-pentadecanoyl-ACP:NADP+ oxidoreductase (EC 1.1.1.0), encoded by kb|g.261693.CDS.1096 or kb|g.261693.CDS.199 or kb|g.261693.CDS.161.
- Citrate ⇌ Isocitrate in the cytosol_0. citrate hydro-lyase (EC 4.2.1.3), encoded by unknown genes and kb|g.261693.CDS.1019.
- H+ + NADH + 9-methyl-trans-dec-2-enoyl-ACP → 9-methyl-decanoyl-ACP + NAD in the cytosol_0. 9-methyl-trans-dec-2-enoyl-ACP:NAD+ oxidoreductase (A-specific) (EC 1.3.1.0), encoded by kb|g.261693.CDS.1097.
- 9-methyl-decanoyl-ACP + H+ + Malonyl-acyl-carrierprotein- → ACP + CO2 + 11-methyl-3-oxo-dodecanoyl-ACP in the cytosol_0. 9-methyl-decanoyl-ACP:malonyl-[acyl-carrier-protein] C-acyltransferase (decarboxylating) (EC 2.3.1.0), encoded by kb|g.261693.CDS.77 and kb|g.261693.CDS.75.
- H+ + 11-methyl-3-oxo-dodecanoyl-ACP + NADPH ⇌ 11-methyl-3-hydroxy-dodecanoyl-ACP + NADP in the cytosol_0. 11-methyl-3-oxo-dodecanoyl-ACP:NADP+ oxidoreductase (EC 1.1.1.0), encoded by kb|g.261693.CDS.1096 or kb|g.261693.CDS.199 or kb|g.261693.CDS.161.
- Myristoyllipoteichoic acid (n=24), linked, unsubstituted + 24 UDP-glucose ⇌ Myristoyllipoteichoic acid (n=24), linked, glucose substituted + 24 UDP in the cytosol_0. myristoyl-lipoteichoic acid synthesis (n=24), linked, glucose substituted (EC 2.4.1.52), encoded by kb|g.261693.CDS.173.
- H+ + NADH + 4-methyl-trans-pent-2-enoyl-ACP → NAD + 4-methyl-pentanoyl-ACP in the cytosol_0. 4-methyl-trans-pent-2-enoyl-ACP:NAD+ oxidoreductase (A-specific) (EC 1.3.1.0), encoded by kb|g.261693.CDS.1097.
- H+ + Malonyl-acyl-carrierprotein- + 4-methyl-pentanoyl-ACP → 6-methyl-3-oxo-heptanoyl-ACP + ACP + CO2 in the cytosol_0. 4-methyl-pentanoyl-ACP:malonyl-[acyl-carrier-protein] C-acyltransferase (decarboxylating) (EC 2.3.1.0), encoded by kb|g.261693.CDS.77 and kb|g.261693.CDS.75.
- 6-methyl-3-oxo-heptanoyl-ACP + H+ + NADPH ⇌ NADP + 6-methyl-3-hydroxy-heptanoyl-ACP in the cytosol_0. 6-methyl-3-oxo-heptanoyl-ACP:NADP+ oxidoreductase (EC 1.1.1.0), encoded by kb|g.261693.CDS.1096 or kb|g.261693.CDS.199 or kb|g.261693.CDS.161.
- H+ + 6-methyl-trans-hept-2-enoyl-ACP + NADH → NAD + 6-methyl-heptanoyl-ACP in the cytosol_0. 6-methyl-trans-hept-2-enoyl-ACP:NAD+ oxidoreductase (A-specific) (EC 1.3.1.0), encoded by kb|g.261693.CDS.1097.
- H+ + Malonyl-acyl-carrierprotein- + 6-methyl-heptanoyl-ACP → 8-methyl-3-oxo-nonanoyl-ACP + ACP + CO2 in the cytosol_0. 6-methyl-heptanoyl-ACP:malonyl-[acyl-carrier-protein] C-acyltransferase (decarboxylating) (EC 2.3.1.0), encoded by kb|g.261693.CDS.77 and kb|g.261693.CDS.75.
- 8-methyl-3-oxo-nonanoyl-ACP + H+ + NADPH ⇌ 8-methyl-3-hydroxy-nonanoyl-ACP + NADP in the cytosol_0. 8-methyl-3-oxo-nonanoyl-ACP:NADP+ oxidoreductase (EC 1.1.1.0), encoded by kb|g.261693.CDS.1096 or kb|g.261693.CDS.199 or kb|g.261693.CDS.161.
- 8-methyl-trans-dec-2-enoyl-ACP + H+ + NADH → 8-methyl-decanoyl-ACP + NAD in the cytosol_0. 8-methyl-trans-dec-2-enoyl-ACP:NAD+ oxidoreductase (A-specific) (EC 1.3.1.0), encoded by kb|g.261693.CDS.1097.
- 8-methyl-decanoyl-ACP + H+ + Malonyl-acyl-carrierprotein- → ACP + CO2 + 10-methyl-3-oxo-dodecanoyl-ACP in the cytosol_0. 8-methyl-decanoyl-ACP:malonyl-[acyl-carrier-protein] C-acyltransferase (decarboxylating) (EC 2.3.1.0), encoded by kb|g.261693.CDS.77 and kb|g.261693.CDS.75.
- H+ + 10-methyl-3-oxo-dodecanoyl-ACP + NADPH ⇌ 10-methyl-3-hydroxy-dodecanoyl-ACP + NADP in the cytosol_0. 10-methyl-3-oxo-dodecanoyl-ACP:NADP+ oxidoreductase (EC 1.1.1.0), encoded by kb|g.261693.CDS.1096 or kb|g.261693.CDS.199 or kb|g.261693.CDS.161.
- H+ + 2-C-methyl-D-erythritol2-4-cyclodiphosphate + NADH → H2O + NAD + 1-Hydroxy-2-methyl-2-butenyl 4-diphosphate in the cytosol_0. MECDPDH, encoded by kb|g.261693.CDS.925.
- Stearoyllipoteichoic acid (n=24), linked, unsubstituted + 24 UDP-glucose ⇌ 24 UDP + Stearoyllipoteichoic acid (n=24), linked, glucose substituted in the cytosol_0. stearoyl-lipoteichoic acid synthesis (n=24), linked, glucose substituted (EC 2.4.1.52), encoded by kb|g.261693.CDS.173.
- GMP + dATP ⇌ dADP + GDP in the cytosol_0. guanylate kinase (GMP:dATP) (EC 2.7.4.8), encoded by kb|g.261693.CDS.276.
- Palmitoyllipoteichoic acid (n=24), linked, unsubstituted + 24 UDP-N-acetylglucosamine ⇌ 24 UDP + Palmitoyllipoteichoic acid (n=24), linked, N-acetyl-D-glucosamine in the cytosol_0. palmitoyl-lipoteichoic acid synthesis (n=24), linked, N-acetylglucosamine substituted (EC 2.7.8.-), encoded by kb|g.261693.CDS.1227.
- Hexadecenoyl-ACP + 1-hexadec-9-enoyl-sn-glycerol 3-phosphate → ACP + 1,2-dihexadec-9-enoyl-sn-glycerol 3-phosphate in the cytosol_0. 1-hexadec-7-enoyl-sn-glycerol 3-phosphate O-acyltransferase (n-C16:1) (EC 2.3.1.51), encoded by kb|g.261693.CDS.874 or kb|g.261693.CDS.178.
- 1,2-dihexadec-9-enoyl-sn-glycerol 3-phosphate + CTP ⇌ PPi + CDP-1,2-dihexadec-9-enoylglycerol in the cytosol_0. CDP-diacylglycerol synthetase (n-C16:1) (EC 2.7.7.41), encoded by kb|g.261693.CDS.911.
- H+ + AMP + Triphosphate ⇌ PPi + ADP in the cytosol_0. adenylate kinase (Inorganic triphosphate) (EC 2.7.4.3), encoded by kb|g.261693.CDS.512.
- Isotetradecanoyllipoteichoic acid (n=24), linked, unsubstituted + 24 UDP-N-acetylglucosamine ⇌ 24 UDP + Isotetradecanoyllipoteichoic acid (n=24), linked, N-acetyl-D-glucosamine in the cytosol_0. isotetradecanoyl-lipoteichoic acid synthesis (n=24), linked, N-acetylglucosamine substituted (EC 2.7.8.-), encoded by kb|g.261693.CDS.1227.
- H+ + NADH + 5-methyl-trans-hex-2-enoyl-ACP → 5-methyl-hexanoyl-ACP + NAD in the cytosol_0. 5-methyl-trans-hex-2-enoyl-ACP:NAD+ oxidoreductase (A-specific) (EC 1.3.1.0), encoded by kb|g.261693.CDS.1097.
- H+ + 5-methyl-hexanoyl-ACP + Malonyl-acyl-carrierprotein- → ACP + CO2 + 7-methyl-3-oxo-octanoyl-ACP in the cytosol_0. 5-methyl-hexanoyl-ACP:malonyl-[acyl-carrier-protein] C-acyltransferase (decarboxylating) (EC 2.3.1.0), encoded by kb|g.261693.CDS.77 and kb|g.261693.CDS.75.
- H+ + 7-methyl-3-oxo-octanoyl-ACP + NADPH ⇌ NADP + 7-methyl-3-hydroxy-octanoyl-ACP in the cytosol_0. 7-methyl-3-oxo-octanoyl-ACP:NADP+ oxidoreductase (EC 1.1.1.0), encoded by kb|g.261693.CDS.1096 or kb|g.261693.CDS.199 or kb|g.261693.CDS.161.
- Octadecanoyl-ACP + 1-octadecanoyl-sn-glycerol 3-phosphate → ACP + 1,2-dioctadecanoyl-sn-glycerol 3-phosphate in the cytosol_0. 1-octadecanoyl-sn-glycerol 3-phosphate O-acyltransferase (n-C18:0) (EC 2.3.1.51), encoded by kb|g.261693.CDS.874 or kb|g.261693.CDS.178.
- Isoheptadecanoyllipoteichoic acid (n=24), linked, unsubstituted + 24 UDP-N-acetylglucosamine ⇌ Isoheptadecanoyllipoteichoic acid (n=24), linked, N-acetyl-D-glucosamine + 24 UDP in the cytosol_0. isoheptadecanoyl-lipoteichoic acid synthesis (n=24), linked, N-acetylglucosamine substituted (EC 2.7.8.-), encoded by kb|g.261693.CDS.1227.
- H+ + NADH + 11-methyl-trans-dodec-2-enoyl-ACP → NAD + 11-methyl-dodecanoyl-ACP in the cytosol_0. 11-methyl-trans-dodec-2-enoyl-ACP:NAD+ oxidoreductase (A-specific) (EC 1.3.1.0), encoded by kb|g.261693.CDS.1097.
- H+ + Malonyl-acyl-carrierprotein- + 11-methyl-dodecanoyl-ACP → 13-methyl-3-oxo-tetra-decanoyl-ACP + ACP + CO2 in the cytosol_0. 11-methyl-dodecanoyl-ACP:malonyl-[acyl-carrier-protein] C-acyltransferase (decarboxylating) (EC 2.3.1.0), encoded by kb|g.261693.CDS.77 and kb|g.261693.CDS.75.
- 13-methyl-3-oxo-tetra-decanoyl-ACP + H+ + NADPH ⇌ NADP + 13-methyl-3-hydroxy-tetra-decanoyl-ACP in the cytosol_0. 13-methyl-3-oxo-tetra-decanoyl-ACP:NADP+ oxidoreductase (EC 1.1.1.0), encoded by kb|g.261693.CDS.1096 or kb|g.261693.CDS.199 or kb|g.261693.CDS.161.
- ATP + NH3 + Undecaprenyl-diphospho-N-acetylmuramoyl-(N-acetylglucosamine)-L-alanyl-D-glutamyl-L-lysyl-D-alanyl-D-alanine → H+ + Phosphate + Undecaprenyl-diphospho-N-acetylmuramoyl-(N-acetylglucosamine)-L-alanyl-D-glutaminyl-L-lysyl-D-alanyl-D-alanine + ADP in the cytosol_0. Undecaprenyl-diphospho-N-acetylmuramoyl-(N-acetylglucosamine)- (EC 6.3.1.2), encoded by kb|g.261693.CDS.104 or kb|g.261693.CDS.120.
- H2O + NAD + Aminoacetaldehyde → 2 H+ + NADH + Glycine in the cytosol_0. aldehyde dehydrogenase (aminoacetaldehyde, NAD), encoded by kb|g.261693.CDS.454 or kb|g.261693.CDS.455.
- gly-pro-L + H2O → H+ + L-Proline + Glycine in the cytosol_0. aminopeptidase, encoded by kb|g.261693.CDS.1160 or kb|g.261693.CDS.92 or kb|g.261693.CDS.131.
- H2O + Ala-Leu → L-Leucine + L-Alanine in the cytosol_0. aminopeptidase (EC 3.4.13.18), encoded by kb|g.261693.CDS.1160 or kb|g.261693.CDS.92 or kb|g.261693.CDS.131.
- 8-methyl-trans-non-2-enoyl-ACP + H+ + NADH → 8-methyl-nonanoyl-ACP + NAD in the cytosol_0. 8-methyl-trans-non-2-enoyl-ACP:NAD+ oxidoreductase (A-specific) (EC 1.3.1.0), encoded by kb|g.261693.CDS.1097.
- 8-methyl-nonanoyl-ACP + H+ + Malonyl-acyl-carrierprotein- → ACP + 10-methyl-3-oxo-undecanoyl-ACP + CO2 in the cytosol_0. 8-methyl-nonanoyl-ACP:malonyl-[acyl-carrier-protein] C-acyltransferase (decarboxylating) (EC 2.3.1.0), encoded by kb|g.261693.CDS.77 and kb|g.261693.CDS.75.
- H+ + 10-methyl-3-oxo-undecanoyl-ACP + NADPH ⇌ NADP + 10-methyl-3-hydroxy-undecanoyl-ACP in the cytosol_0. 10-methyl-3-oxo-undecanoyl-ACP:NADP+ oxidoreductase (EC 1.1.1.0), encoded by kb|g.261693.CDS.1096 or kb|g.261693.CDS.199 or kb|g.261693.CDS.161.
- 14-methyl-trans-hexa-dec-2-enoyl-ACP + H+ + NADH → 14-methyl-hexa-decanoyl-ACP + NAD in the cytosol_0. 14-methyl-trans-hexa-dec-2-enoyl-ACP:NAD+ oxidoreductase (A-specific) (EC 1.3.1.0), encoded by kb|g.261693.CDS.1097.
- Tetradecenoyl-ACP + 1-tetradec-7-enoyl-sn-glycerol 3-phosphate → ACP + 1,2-ditetradec-7-enoyl-sn-glycerol 3-phosphate in the cytosol_0. 1-tetradec-7-enoyl-sn-glycerol 3-phosphate O-acyltransferase (n-C14:1) (EC 2.3.1.51), encoded by kb|g.261693.CDS.874 or kb|g.261693.CDS.178.
- 1,2-ditetradec-7-enoyl-sn-glycerol 3-phosphate + CTP ⇌ PPi + CDP-1,2-ditetradec-7-enoylglycerol in the cytosol_0. CDP-diacylglycerol synthetase (n-C14:1) (EC 2.7.7.41), encoded by kb|g.261693.CDS.911.
- Anteisopentadecanoyllipoteichoic acid (n=24), linked, unsubstituted + 24 UDP-N-acetylglucosamine ⇌ 24 UDP + Anteisopentadecanoyllipoteichoic acid (n=24), linked, N-acetyl-D-glucosamine in the cytosol_0. anteisopentadecanoyl-lipoteichoic acid synthesis (n=24), linked, N-acetylglucosamine substituted (EC 2.7.8.-), encoded by kb|g.261693.CDS.1227.
- 14-methyl-trans-pentadec-2-enoyl-ACP + H+ + NADH → 14-methyl-pentadecanoyl-ACP + NAD in the cytosol_0. 14-methyl-trans-pentadec-2-enoyl-ACP:NAD+ oxidoreductase (A-specific) (EC 1.3.1.0), encoded by kb|g.261693.CDS.1097.
- 1-tetradecanoyl-sn-glycerol 3-phosphate + Myristoyl-ACP → 1,2-ditetradecanoyl-sn-glycerol 3-phosphate + ACP in the cytosol_0. 1-tetradecanoyl-sn-glycerol 3-phosphate O-acyltransferase (n-C14:0) (EC 2.3.1.51), encoded by kb|g.261693.CDS.874 or kb|g.261693.CDS.178.
- Isoheptadecanoyllipoteichoic acid (n=24), linked, unsubstituted + 24 UDP-glucose ⇌ 24 UDP + Isoheptadecanoyllipoteichoic acid (n=24), linked, glucose substituted in the cytosol_0. isoheptadecanoyl-lipoteichoic acid synthesis (n=24), linked, glucose substituted (EC 2.4.1.52), encoded by kb|g.261693.CDS.173.
- Isopentadecanoyllipoteichoic acid (n=24), linked, unsubstituted + 24 UDP-N-acetylglucosamine ⇌ Isopentadecanoyllipoteichoic acid (n=24), linked, N-acetyl-D-glucosamine + 24 UDP in the cytosol_0. isopentadecanoyl-lipoteichoic acid synthesis (n=24), linked, N-acetylglucosamine substituted (EC 2.7.8.-), encoded by kb|g.261693.CDS.1227.
- 4 H+ + 4 Cytochrome c2+ + O2 ⇌ 2 H2O + 4 Cytochrome c3+ in the cytosol_0. Ferrocytochrome-c:oxygen oxidoreductase (EC 1.9.3.1), encoded by kb|g.261693.CDS.142 or kb|g.261693.CDS.143 or kb|g.261693.CDS.155.
- Succinylbenzoyl-CoA → 1-4-Dihydroxy-2-naphthoate + CoA in the cytosol_0. O-Succinylbenzoyl-CoA 1,4-dihydroxy-2-naphthoate-lyase (EC 4.1.3.36), encoded by kb|g.261693.CDS.831.
- H2O + 5-Hydroxyisourate → CO2 + (R)-Allantoin in the cytosol_0. rxn04132, encoded by unknown gene.
- H2O + 5-Hydroxyisourate → Allantoin + CO2 in the cytosol_0. rxn04133, encoded by unknown gene.
- Allantoin + H2O ⇌ H+ + Allantoate in the cytosol_0. Allantoin amidohydrolase (EC 3.5.2.5), encoded by kb|g.261693.CDS.187.
- H+ ⇌ H_b in the extracellular_0. EX H, no gene assigned.
- H2S2O3 + trdrd + O-Acetyl-L-serine → trdox + L-Cysteine + Sulfite + Acetate in the cytosol_0. cysteine synthase (Thiosulfate) (EC 2.5.1.47), encoded by kb|g.261693.CDS.12.
- trdox + H2O + Peptide-L-methionine ⇌ Peptide-L-methionine (R)-S-oxide + trdrd in the cytosol_0. peptide-methionine:thioredoxin-disulfide S-oxidoreductase (EC 1.8.4.12), encoded by kb|g.261693.CDS.1028.
- trdrd + H2O2 → trdox + 2 H2O in the cytosol_0. hydrogen peroxide reductase (thioredoxin) (EC 1.11.1.-), encoded by kb|g.261693.CDS.1271.
- 2-Hydroxyethyl-ThPP + 2-Oxobutyrate ⇌ 2-Aceto-2-hydroxybutanoate + TPP in the cytosol_0. (S)-2-Aceto-2-hydroxybutanoate pyruvate-lyase (carboxylating) (EC 2.2.1.6), encoded by kb|g.261693.CDS.858 and kb|g.261693.CDS.859.
- ALCTT + TPP ⇌ 2-Hydroxyethyl-ThPP + Pyruvate in the cytosol_0. 2-Acetolactate pyruvate-lyase (carboxylating) (EC 2.2.1.6), encoded by kb|g.261693.CDS.858 and kb|g.261693.CDS.859.
- Carboxybiotin-carboxyl-carrier protein + Acetyl-CoA → Holo-[carboxylase] + Malonyl-CoA in the cytosol_0. Acetyl-CoA:carbon-dioxide ligase (ADP-forming) (EC 6.4.1.2), encoded by kb|g.261693.CDS.445 and kb|g.261693.CDS.445.
- ATP + Holo-[carboxylase] + H2CO3 ⇌ H+ + Phosphate + Carboxybiotin-carboxyl-carrier protein + ADP in the cytosol_0. biotin-carboxyl-carrier-protein:carbon-dioxide ligase (ADP-forming) (EC 6.3.4.14), encoded by kb|g.261693.CDS.447 and kb|g.261693.CDS.447 and unknown genes.